One subsystem of SRR9222324.asm1 (Gibbons-Lab/2021_microbiome_course_data), a genome-scale metabolic model of an organism or community that the file does not name: 11 reactions and 7 genes.
The model file names no subsystems; reactions are grouped by the subsystem or pathway that their identifiers have in BiGG, VMH, KEGG or MetaCyc, so a group may be only a fragment of its pathway.

reaction | equation | compartment | EC | gene rule | PMID
Alkaline phosphatase  Dihydroneopterin | 2-Amino-4-hydroxy-6-(erythro-1,2,3-trihydroxypropyl)dihydropteridine triphosphate + 3 H2O → Dihydroneopterin + 2 H+ + 3 Phosphate | cytosol | 3.1.3.1 | k141_33_56 | -
Methylenetetrahydrofolate dehydrogenase (NADP) | 5,10-Methylenetetrahydrofolate + NADP+ ⇌ 5,10-Methenyltetrahydrofolate + NADPH | cytosol | 1.5.1.5 | k141_25_94 or k141_39_360 | -
Methenyltetrahydrofolate cyclohydrolase | H2O + 5,10-Methenyltetrahydrofolate ⇌ 10-Formyltetrahydrofolate + H+ | cytosol | 1.5.1.15, 3.5.4.9 | k141_25_94 or k141_39_360 | -
Formyltetrahydrofolate deformylase | 10-Formyltetrahydrofolate + H2O → Formate + H+ + 5,6,7,8-Tetrahydrofolate | cytosol | 3.5.1.10 | k141_17_64 | -
Formate-tetrahydrofolate ligase | ATP + Formate + 5,6,7,8-Tetrahydrofolate → 10-Formyltetrahydrofolate + ADP + Phosphate | cytosol | 6.3.4.3 | k141_25_94 or k141_39_360 | -
Methenyltetrahydrofolate cyclohydrolase | H2O + 5,10-Methenyltetrahydrofolate → 10-Formyltetrahydrofolate + H+ | cytosol | 1.5.1.15, 3.5.4.9 | k141_39_360 | -
Tetrahydrofolate aminomethyltransferase | H2O + 5,10-Methenyltetrahydrofolate → 5-Formyltetrahydrofolate + H+ | cytosol | 2.1.2.10 | k141_16_39 | -
5 formethyltetrahydrofolate cyclo ligase | 5-Formyltetrahydrofolate + ATP → ADP + 5,10-Methenyltetrahydrofolate + Phosphate | cytosol | 6.3.3.2 | k141_14_18 | -
Methylenetetrahydrofolate dehydrogenase  NAD | 5,10-Methylenetetrahydrofolate + NAD+ → 5,10-Methenyltetrahydrofolate + NADH | cytosol | 1.5.1.15 | k141_39_360 | -
5,10-methylenetetrahydrofolate reductase (NADH) | 2 H+ + 5,10-Methylenetetrahydrofolate + NADH → 5-Methyltetrahydrofolate + NAD+ | cytosol | 1.5.1.20 | k141_10_1 | -
5 10 methylenetetrahydrofolatereductase  NADPH | 2 H+ + 5,10-Methylenetetrahydrofolate + NADPH → 5-Methyltetrahydrofolate + NADP+ | cytosol | 1.5.1.20 | k141_10_1 | -

Subsystem: Folate Metabolism